ecModel_batch (SysBioChalmers/EnzymeConstrained_humanModels): ROS detoxification
Organism: Homo sapiens
10 reactions and 4 genes.

reaction | equation | compartment | EC | gene rule | PMID
(arm) | 2 H+ + 2 O2- => pmet_HMR_3960 | cytosol | - | SOD3 or SOD2 or SOD1 | -
(No1) | pmet_HMR_3960 [cytosol] + 1.3889e-08 prot_P08294 [extracellular] => H2O2 [cytosol] + O2 [cytosol] | several | - | SOD3 | -
(No2) | pmet_HMR_3960 [cytosol] + 1.3889e-08 prot_P04179 [extracellular] => H2O2 [cytosol] + O2 [cytosol] | several | - | SOD2 | -
(No3) | pmet_HMR_3960 [cytosol] + 1.3889e-08 prot_P00441 [extracellular] => H2O2 [cytosol] + O2 [cytosol] | several | - | SOD1 | -
(No1) | 2 H2O2 [cytosol] + 2.5602e-09 prot_P04040 [extracellular] => 2 H2O [cytosol] + O2 [cytosol] | several | - | CAT | -
(No1) | 2 H2O2 [mitochondria] + 2.5602e-09 prot_P04040 [extracellular] => 2 H2O [mitochondria] + O2 [mitochondria] | several | - | CAT | -
(No1) | 2 H+ + 2 O2- + 1.3889e-08 prot_P08294 => H2O2 + O2 | extracellular | - | SOD3 | -
(No1) | 2 H+ [mitochondria] + 2 O2- [mitochondria] + 1.3889e-08 prot_P04179 [extracellular] => H2O2 [mitochondria] + O2 [mitochondria] | several | - | SOD2 | -
(No1) | 2 H+ [nucleus] + 2 O2- [nucleus] + 1.3889e-08 prot_P00441 [extracellular] => H2O2 [nucleus] + O2 [nucleus] | several | - | SOD1 | -
(No1) | 2 H+ [peroxisome] + 2 O2- [peroxisome] + 1.3889e-08 prot_P00441 [extracellular] => H2O2 [peroxisome] + O2 [peroxisome] | several | - | SOD1 | -